# Cardiolipin Biosynthesis CL(18:1(11Z)/22:6(4Z,7Z,10Z,13Z,16Z,19Z)/22:5(7Z,10Z,13Z,16Z,19Z)/22:5(7Z,10Z,13Z,16Z,19Z)) (SMP0028879, PW029756)

Organism: Homo sapiens
Category: Metabolic

## Description
Cardiolipin (CL) is an important component of the inner mitochondrial membrane where it constitutes about 20% of the total lipid composition. It is essential for the optimal function of numerous enzymes that are involved in mitochondrial energy metabolism. (Wikipedia) Cardiolipin biosynthesis occurs mainly in the mitochondria, but there also exists an alternative synthesis route for CDP-diacylglycerol that takes place in the endoplasmic reticulum. This second route may supplement this pathway. All membrane-localized enzymes are coloured dark green in the image. First, dihydroxyacetone phosphate (or glycerone phosphate) from glycolysis is used by the cytosolic enzyme glycerol-3-phosphate dehydrogenase [NAD(+)] to synthesize sn-glycerol 3-phosphate. Second, the mitochondrial outer membrane enzyme glycerol-3-phosphate acyltransferase esterifies an acyl-group to the sn-1 position of sn-glycerol 3-phosphate to form 1-acyl-sn-glycerol 3-phosphate (lysophosphatidic acid or LPA). Third, the enzyme 1-acyl-sn-glycerol-3-phosphate acyltransferase converts LPA into phosphatidic acid (PA or 1,2-diacyl-sn-glycerol 3-phosphate) by esterifying an acyl-group to the sn-2 position of the glycerol backbone. PA is then transferred to the inner mitochondrial membrane to continue cardiolipin synthesis. Fourth, magnesium-dependent phosphatidate cytidylyltransferase catalyzes the conversion of PA into CDP-diacylglycerol. Fifth, CDP-diacylglycerol--glycerol-3-phosphate 3-phosphatidyltransferase synthesizes phosphatidylglycerophosphate (PGP). Sixth, phosphatidylglycerophosphatase and protein-tyrosine phosphatase dephosphorylates PGP to form phosphatidylglycerol (PG). Last, cardiolipin synthase catalyzes the synthesis of cardiolipin by transferring a phosphatidyl group from a second CDP-diacylglycerol to PG. It requires a divalent metal cation cofactor.

## Reactions
1. NADH + Dihydroxyacetone phosphate + Hydrogen Ion => NAD + Glycerol 3-phosphate; catalyst: Glycerol-3-phosphate dehydrogenase [NAD(+)], cytoplasmic (GPD1)
2. Glycerol 3-phosphate + cis-Vaccenoyl-CoA => Coenzyme A + LPA(18:1(11Z)/0:0); catalyst: Glycerol-3-phosphate acyltransferase 1, mitochondrial (GPAM)
3. Docosahexaenoyl-CoA + LPA(18:1(11Z)/0:0) => Coenzyme A + PA(18:1(11Z)/22:6(4Z,7Z,10Z,13Z,16Z,19Z)); catalyst: 1-acyl-sn-glycerol-3-phosphate acyltransferase epsilon (AGPAT5)
4. Cytidine triphosphate + PA(18:1(11Z)/22:6(4Z,7Z,10Z,13Z,16Z,19Z)) => CDP-DG(18:1(11Z)/22:6(4Z,7Z,10Z,13Z,16Z,19Z)) + Pyrophosphate; catalyst: Phosphatidate cytidylyltransferase 2 (CDS2); EC 2.7.7.41
5. CDP-DG(18:1(11Z)/22:6(4Z,7Z,10Z,13Z,16Z,19Z)) + Glycerol 3-phosphate => Cytidine monophosphate + PGP(18:1(11Z)/22:6(4Z,7Z,10Z,13Z,16Z,19Z)); catalyst: CDP-diacylglycerol--glycerol-3-phosphate 3-phosphatidyltransferase, mitochondrial (PGS1); EC 2.7.8.5
6. Water + PGP(18:1(11Z)/22:6(4Z,7Z,10Z,13Z,16Z,19Z)) => Phosphate + PG(18:1(11Z)/22:6(4Z,7Z,10Z,13Z,16Z,19Z)); catalyst: Phosphatidylglycerophosphatase and protein-tyrosine phosphatase 1 (PTPMT1)
7. CDP-DG(22:5(7Z,10Z,13Z,16Z,19Z)/22:5(7Z,10Z,13Z,16Z,19Z)) + PG(18:1(11Z)/22:6(4Z,7Z,10Z,13Z,16Z,19Z)) => Cytidine monophosphate + CL(18:1(11Z)/22:6(4Z,7Z,10Z,13Z,16Z,19Z)/22:5(7Z,10Z,13Z,16Z,19Z)/22:5(7Z,10Z,13Z,16Z,19Z)); catalyst: Cardiolipin synthase (CRLS1)

## Linked pathways
Glycolysis via Dihydroxyacetone phosphate

## Proteins
Phosphatidate cytidylyltransferase 2 (CDS2, O95674); Cardiolipin synthase (CRLS1, Q9UJA2); CDP-diacylglycerol--glycerol-3-phosphate 3-phosphatidyltransferase, mitochondrial (PGS1, Q32NB8); Glycerol-3-phosphate acyltransferase 1, mitochondrial (GPAM, Q9HCL2); Glycerol-3-phosphate dehydrogenase [NAD(+)], cytoplasmic (GPD1, P21695); Phosphatidylglycerophosphatase and protein-tyrosine phosphatase 1 (PTPMT1, Q8WUK0); 1-acyl-sn-glycerol-3-phosphate acyltransferase epsilon (AGPAT5, Q9NUQ2)

## Metabolites
CDP-DG(18:1(11Z)/22:6(4Z,7Z,10Z,13Z,16Z,19Z)); CDP-DG(22:5(7Z,10Z,13Z,16Z,19Z)/22:5(7Z,10Z,13Z,16Z,19Z)); CL(18:1(11Z)/22:6(4Z,7Z,10Z,13Z,16Z,19Z)/22:5(7Z,10Z,13Z,16Z,19Z)/22:5(7Z,10Z,13Z,16Z,19Z)); Coenzyme A; Cytidine monophosphate; Cytidine triphosphate; Dihydroxyacetone phosphate; Docosahexaenoyl-CoA; Glycerol 3-phosphate; Hydrogen Ion; LPA(18:1(11Z)/0:0); NAD; NADH; PA(18:1(11Z)/22:6(4Z,7Z,10Z,13Z,16Z,19Z)); PG(18:1(11Z)/22:6(4Z,7Z,10Z,13Z,16Z,19Z)); PGP(18:1(11Z)/22:6(4Z,7Z,10Z,13Z,16Z,19Z)); Phosphate; Pyrophosphate; Water; cis-Vaccenoyl-CoA

## References
PMID 16678169, PMID 21173190, PMID 22409430, PMID 18238778, PMID 16460752, PMID 24549054, PMID 7772607, PMID 14702039, PMID 17974005